1_base (AuReMe/MeneVal): L-serine biosynthesis I
Organism: an organism or community that the file does not name
3 reactions and 8 genes.

1. D-3-phosphoglycerate dehydrogenase
   3-phospho-D-glycerate + NAD+ ⇌ H+ + 3-phosphooxypyruvate + NADH  (cytosol)
   Genes: (c3405) or (c1295) or (c3494)

2. Phosphoserine aminotransferase
   O-phospho-L-serine + 2-oxoglutarate ⇌ L-glutamate + 3-phosphooxypyruvate  (cytosol)
   Genes: (c1045) or (c1022)

3. Phosphoserine phosphatase
   O-phospho-L-serine + H2O → L-serine + phosphate  (cytosol)
   Genes: (c5473) or (c3007) or (c4619)

Genes: c3405, c1295, c3494, c1045, c1022, c5473, c3007, c4619